v4.1.2 (Halion1/dFBA-Y.lipo): Fatty acid biosynthesis
Organism: Yarrowia lipolytica
32 reactions and 15 genes.

1. acetyl-Coa carboxylase (y000108), EC 6.3.4.14, 6.4.1.2
   acetyl-CoA + ATP + bicarbonate -> ADP + H+ + phosphate + malonyl-CoA  (mitochondrion)
   Genes: YALI0C11407g
   Evidence: PMID 14761959
   KEGG R00742
   Note: Reaction included due to bidirectional BLAST with S. cerevisiae gene, added by getModelFromHomology

2. malonyl-CoA-ACP transacylase (y000721), EC 2.3.1.39
   ACP1 + malonyl-CoA <-> carboxyacetyl-ACP + CoA  (mitochondrion)
   Genes: (YALI0F30679g and YALI0A19096g and YALI0C19624g and YALI0D14850g) or (YALI0D24629g and YALI0F29975g and YALI0E18590g)
   Evidence: PMID 15387819
   KEGG R01626
   Note: Reaction curated in iYali4.0

3. B-ketoacyl-ACP synthase (acetoacetyl-ACP) (y002142), EC 2.3.1.41
   acetyl-ACP + carboxyacetyl-ACP + H+ -> CO2 + ACP1 + acetoacetyl-ACP  (mitochondrion)
   Genes: (YALI0F30679g and YALI0D14850g) or (YALI0F30679g and YALI0D24629g)
   Evidence: PMID 8412701
   Note: Reaction included due to orthology and bidirectional BLAST with S. cerevisiae gene, added by getModelFromHomology, manual curated grRules

4. 3-oxoacyl-ACP reductase (3-hydroxybutanoyl-ACP) (y002145), EC 1.1.1.100
   H+ + NADPH + acetoacetyl-ACP -> NADP(+) + 3-hydroxybutanoyl-ACP  (mitochondrion)
   Genes: YALI0C19965g or YALI0D05929g or YALI0F29975g
   Evidence: PMID 9388293
   Note: Reaction included due to orthology with S. cerevisiae gene, added by getModelFromHomology

5. B-ketoacyl-ACP synthase (3-oxo-hexanoyl-ACP) (y002143), EC 2.3.1.41
   carboxyacetyl-ACP + H+ + butanoyl-ACP -> CO2 + ACP1 + 3-oxo-hexanoyl-ACP  (mitochondrion)
   Genes: (YALI0F30679g and YALI0D14850g) or (YALI0F30679g and YALI0D24629g)
   Evidence: PMID 8412701
   Note: Reaction included due to orthology and bidirectional BLAST with S. cerevisiae gene, added by getModelFromHomology, manual curated grRules

6. 3-oxoacyl-ACP reductase (3-hydroxyhexanoyl-ACP) (y002146), EC 1.1.1.100
   H+ + NADPH + 3-oxo-hexanoyl-ACP -> NADP(+) + 3-hydroxyhexanoyl-ACP  (mitochondrion)
   Genes: YALI0C19965g or YALI0D05929g or YALI0F29975g
   Evidence: PMID 9388293
   Note: Reaction included due to orthology with S. cerevisiae gene, added by getModelFromHomology

7. B-ketoacyl-ACP synthase (3-oxo-octanoyl-ACP) (y002144), EC 2.3.1.41
   carboxyacetyl-ACP + H+ + hexanoyl-ACP -> CO2 + ACP1 + 3-oxo-octanoyl-ACP  (mitochondrion)
   Genes: (YALI0F30679g and YALI0D14850g) or (YALI0F30679g and YALI0D24629g)
   Evidence: PMID 8412701
   Note: Reaction included due to orthology and bidirectional BLAST with S. cerevisiae gene, added by getModelFromHomology, manual curated grRules

8. 3-oxoacyl-ACP reductase (3-hydroxyoctanoyl-ACP) (y002147), EC 1.1.1.100
   H+ + NADPH + 3-oxo-octanoyl-ACP -> NADP(+) + 3-hydroxyoctanoyl-ACP  (mitochondrion)
   Genes: YALI0C19965g or YALI0D05929g or YALI0F29975g
   Evidence: PMID 9388293
   Note: Reaction included due to orthology with S. cerevisiae gene, added by getModelFromHomology

9. acetyl-CoA carboxylase, reaction (y000109), EC 6.3.4.14
   acetyl-CoA + ATP + bicarbonate -> ADP + H+ + malonyl-CoA + phosphate  (cytoplasm)
   Genes: YALI0E30591g and YALI0C11407g
   KEGG R00742
   Note: Reaction included due to orthology and bidirectional BLAST with S. cerevisiae gene, added by getModelFromHomology

10. fatty-acyl-CoA synthase (n-C16:0CoA) (y002140), EC 2.3.1.86
   acetyl-CoA + 21 H+ + 7 malonyl-CoA + 14 NADPH -> 7 CO2 + 7 CoA + 7 H2O + 14 NADP(+) + palmitoyl-CoA  (cytoplasm)
   Genes: YALI0B15059g and YALI0B19382g
   Evidence: PMID 22345606
   Note: Reaction included due to orthology and bidirectional BLAST with S. cerevisiae gene, added by getModelFromHomology

11. fatty-acyl-CoA synthase (n-C18:0CoA) (y002141), EC 2.3.1.86
   acetyl-CoA + 24 H+ + 8 malonyl-CoA + 16 NADPH -> 8 CO2 + 8 CoA + 8 H2O + 16 NADP(+) + stearoyl-CoA  (cytoplasm)
   Genes: YALI0B15059g and YALI0B19382g
   Evidence: PMID 22345606
   Note: Reaction included due to orthology and bidirectional BLAST with S. cerevisiae gene, added by getModelFromHomology

12. fatty-acid--CoA ligase (decanoate) (y000399), EC 6.2.1.3
   ATP + CoA + decanoate <-> AMP + decanoyl-CoA + diphosphate  (peroxisome)
   Genes: YALI0E16016g
   Note: Reaction included due to orthology with S. cerevisiae gene

13. fatty-acid--CoA ligase (dodecanoate) (y000400), EC 6.2.1.3
   ATP + CoA + laurate <-> AMP + lauroyl-CoA + diphosphate  (peroxisome)
   Genes: YALI0E16016g
   Note: Reaction included due to orthology with S. cerevisiae gene

14. fatty-acid--CoA ligase (hexadecanoate) (y000402), EC 6.2.1.3
   ATP + CoA + palmitate <-> AMP + palmitoyl-CoA + diphosphate  (peroxisome)
   Genes: YALI0E16016g
   KEGG R01280
   Note: Reaction included due to orthology with S. cerevisiae gene

15. fatty-acid--CoA ligase (octanoate) (y000410), EC 6.2.1.3
   ATP + CoA + octanoate <-> AMP + octanoyl-CoA + diphosphate  (peroxisome)
   Genes: YALI0E16016g
   Note: Reaction included due to orthology with S. cerevisiae gene

16. fatty-acid--CoA ligase (tetradecanoate) (y000412), EC 6.2.1.3
   ATP + CoA + myristate <-> AMP + myristoyl-CoA + diphosphate  (peroxisome)
   Genes: YALI0E16016g
   Note: Reaction included due to orthology with S. cerevisiae gene

17. fatty-acid--CoA ligase (dodecanoate), ER membrane (y002194), EC 6.2.1.3
   CoA + ATP + laurate <-> lauroyl-CoA + AMP + diphosphate  (endoplasmic reticulum membrane)
   Genes: YALI0D17864g
   Evidence: PMID 22345606
   Note: Reaction included due to orthology and bidirectional BLAST with S. cerevisiae gene, added by getModelFromHomology

18. fatty-acid--CoA ligase (tetradecanoate), ER membrane (y002195), EC 6.2.1.3
   CoA + ATP + myristate <-> myristoyl-CoA + AMP + diphosphate  (endoplasmic reticulum membrane)
   Genes: YALI0D17864g
   Evidence: PMID 22345606
   Note: Reaction included due to orthology and bidirectional BLAST with S. cerevisiae gene, added by getModelFromHomology

19. fatty-acid--CoA ligase (hexadecanoate), ER membrane (y002196), EC 6.2.1.3
   CoA + ATP + palmitate <-> palmitoyl-CoA + AMP + diphosphate  (endoplasmic reticulum membrane)
   Genes: YALI0D17864g
   Evidence: PMID 22345606
   Note: Reaction included due to orthology and bidirectional BLAST with S. cerevisiae gene, added by getModelFromHomology

20. fatty-acid--CoA ligase (hexadecenoate), ER membrane (y002197), EC 6.2.1.3
   CoA + ATP + palmitoleate <-> palmitoleoyl-CoA + AMP + diphosphate  (endoplasmic reticulum membrane)
   Genes: YALI0D17864g
   Evidence: PMID 22345606
   Note: Reaction included due to orthology and bidirectional BLAST with S. cerevisiae gene, added by getModelFromHomology

21. fatty-acid--CoA ligase (octadecanoate), ER membrane (y002198), EC 6.2.1.3
   CoA + ATP + stearate <-> stearoyl-CoA + AMP + diphosphate  (endoplasmic reticulum membrane)
   Genes: YALI0D17864g
   Evidence: PMID 22345606
   Note: Reaction included due to orthology and bidirectional BLAST with S. cerevisiae gene, added by getModelFromHomology

22. fatty-acid--CoA ligase (octadecenoate), ER membrane (y002199), EC 6.2.1.3
   CoA + ATP + oleate <-> oleoyl-CoA + AMP + diphosphate  (endoplasmic reticulum membrane)
   Genes: YALI0D17864g
   Evidence: PMID 22345606
   Note: Reaction included due to orthology and bidirectional BLAST with S. cerevisiae gene, added by getModelFromHomology

23. fatty-acid--CoA ligase (dodecanoate), lipid particle (y002200), EC 6.2.1.3
   CoA + ATP + laurate <-> diphosphate + AMP + lauroyl-CoA  (lipid particle)
   Genes: YALI0D17864g
   Evidence: PMID 22345606
   Note: Reaction included due to orthology and bidirectional BLAST with S. cerevisiae gene, added by getModelFromHomology

24. fatty-acid--CoA ligase (tetradecanoate), lipid particle (y002201), EC 6.2.1.3
   CoA + ATP + myristate <-> diphosphate + AMP + myristoyl-CoA  (lipid particle)
   Genes: YALI0D17864g
   Evidence: PMID 22345606
   Note: Reaction included due to orthology and bidirectional BLAST with S. cerevisiae gene, added by getModelFromHomology

25. fatty-acid--CoA ligase (hexadecanoate), lipid particle (y002202), EC 6.2.1.3
   CoA + ATP + palmitate <-> diphosphate + AMP + palmitoyl-CoA  (lipid particle)
   Genes: YALI0D17864g
   Evidence: PMID 22345606
   Note: Reaction included due to orthology and bidirectional BLAST with S. cerevisiae gene, added by getModelFromHomology

26. fatty-acid--CoA ligase (hexadecenoate), lipid particle (y002203), EC 6.2.1.3
   CoA + ATP + palmitoleate <-> diphosphate + AMP + palmitoleoyl-CoA  (lipid particle)
   Genes: YALI0D17864g
   Evidence: PMID 22345606
   Note: Reaction included due to orthology and bidirectional BLAST with S. cerevisiae gene, added by getModelFromHomology

27. fatty-acid--CoA ligase (octadecanoate), lipid particle (y002204), EC 6.2.1.3
   CoA + ATP + stearate <-> diphosphate + AMP + stearoyl-CoA  (lipid particle)
   Genes: YALI0D17864g
   Evidence: PMID 22345606
   Note: Reaction included due to orthology and bidirectional BLAST with S. cerevisiae gene, added by getModelFromHomology

28. fatty-acid--CoA ligase (octadecenoate), lipid particle (y002205), EC 6.2.1.3
   CoA + ATP + oleate <-> diphosphate + AMP + oleoyl-CoA  (lipid particle)
   Genes: YALI0D17864g
   Evidence: PMID 22345606
   Note: Reaction included due to orthology and bidirectional BLAST with S. cerevisiae gene, added by getModelFromHomology

29. fatty-acid--CoA ligase (arachidate), cell envelope (y002209), EC 6.2.1.3
   ATP + CoA + arachidate <-> AMP + diphosphate + icosanoyl-CoA  (cell envelope)
   Genes: YALI0D17864g
   Evidence: PMID 22345606
   Note: Reaction included due to orthology and bidirectional BLAST with S. cerevisiae gene, added by getModelFromHomology

30. fatty-acid--CoA ligase (behenate), cell envelope (y002210), EC 6.2.1.3
   ATP + CoA + behenate <-> AMP + diphosphate + docosanoyl-CoA  (cell envelope)
   Genes: YALI0D17864g
   Evidence: PMID 22345606
   Note: Reaction included due to orthology and bidirectional BLAST with S. cerevisiae gene, added by getModelFromHomology

31. fatty-acid--CoA ligase (lignoceric acid), cell envelope (y002211), EC 6.2.1.3
   ATP + CoA + lignoceric acid <-> AMP + diphosphate + tetracosanoyl-CoA  (cell envelope)
   Genes: YALI0D17864g
   Evidence: PMID 22345606
   Note: Reaction included due to orthology and bidirectional BLAST with S. cerevisiae gene, added by getModelFromHomology

32. fatty-acid--CoA ligase (cerotic acid), cell envelope (y002212), EC 6.2.1.3
   ATP + CoA + cerotic acid <-> AMP + diphosphate + hexacosanoyl-CoA  (cell envelope)
   Genes: YALI0D17864g
   Evidence: PMID 22345606
   Note: Reaction included due to orthology and bidirectional BLAST with S. cerevisiae gene, added by getModelFromHomology